One subsystem of Model Exported from COBRA Toolbox (emilpaulitz/PCM), a genome-scale metabolic model of an organism or community that the file does not name: 8 reactions and 5 genes.

1. 4-hydroxyphenylpyruvate:oxygen oxidoreductase (hydroxylating,decarboxylating); 1.13.11.27
   O2, oxygen + 3-(4-Hydroxyphenyl)pyruvate → CO2, carbon dioxide + Homogentisate  (chloroplast)
   Genes: AT1G06570

2. phytyl-diphosphate:homogentisate phytyltransferase (decarboxylating), EC 2.5.1.115
   [PR010401] Phytyl_diphosphate + Homogentisate → CO2, carbon dioxide + Diphosphate, Pyrophosphate + 2-Methyl-6-phytylquinol  (chloroplast)
   Genes: At2g18950
   Note: Imported from aragem model, gpr from Uniprot

3. S-adenosyl-L-methionine:2-methyl-6-phytyl-1,4-benzoquinol C3-methyltransferase, EC 2.1.1.295
   S-Adenosylmethionine + 2-Methyl-6-phytylquinol ⇌ Adenosylhomocysteine + H+, proton + 2,3-Dimethyl-5-phytylquinol  (chloroplast)
   Genes: At3g63410

4. rxn07339
   S-Adenosylmethionine + beta-Tocopherol ⇌ Adenosylhomocysteine + H+, proton + alpha-Tocopherol  (chloroplast)
   Genes: unknown gene
   Note: Enzyme not yet characterized but beta-tocopherol can be produced and alpha-tocopherol is the most active vitamin E

5. gamma-tocopherol lyase (decyclizing), EC 5.5.1.24
   2,3-Dimethyl-5-phytylquinol ⇌ gamma-Tocopherol  (chloroplast)
   Genes: At4g32770

6. S-adenosyl-L-methionine:gamma-tocopherol 5-O-methyltransferase, EC 2.1.1.95
   S-Adenosylmethionine + gamma-Tocopherol → Adenosylhomocysteine + H+, proton + alpha-Tocopherol  (chloroplast)
   Genes: At1g64970
   Note: Imported from aragem model, gpr from Uniprot

7. delta-tocopherol lyase (decyclizing), EC 5.5.1.24
   2-Methyl-6-phytylquinol ⇌ delta-Tocopherol  (chloroplast)
   Genes: At4g32770

8. S-adenosyl-L-methionine:delta-tocopherol 5-O-methyltransferase, EC 2.1.1.95
   S-Adenosylmethionine + delta-Tocopherol → Adenosylhomocysteine + H+, proton + beta-Tocopherol  (chloroplast)
   Genes: At1g64970
   Note: Imported from aragem model, gpr from Uniprot

Genes: At1g64970, At2g18950, At3g63410, At4g32770, AT1G06570

Subsystem: MetaCyc:vitamin E biosynthesis (tocopherols)